D-Glutamine and D-glutamate metabolism in Listeria monocytogenes serotype 1/2a str. 08-7669
Subsystem of 1196186.3 (emmamglass/PATHGENN), a genome-scale metabolic model of Listeria monocytogenes serotype 1/2a str. 08-7669. It holds 3 reactions and 3 genes.
The model file names no subsystems; reactions are grouped by the subsystem or pathway that their identifiers have in BiGG, VMH, KEGG or MetaCyc, so a group may be only a fragment of its pathway.
The model names genes by KEGG entries, such as lmn:LM5578_1752. These are probably homologs, not this organism's own genes.

- UDP-MurNAc + ATP + L-Alanine → UDP-N-acetylmuramoyl-L-alanine + ADP + Phosphate + H+ in the cytosol. UDP-N-acetylmuramate:L-alanine ligase (ADP-forming) (EC 6.3.2.8), encoded by lmn:LM5578_1752.
- UDP-N-acetylmuramoyl-L-alanine + ATP + D-Glutamate → UDP-N-acetylmuramoyl-L-alanyl-D-glutamate + ADP + Phosphate + H+ in the cytosol. UDP-N-acetylmuramoyl-L-alanine:D-glutamate ligase(ADP-forming) (EC 6.3.2.9), encoded by lmn:LM5578_2239.
- L-Glutamate ⇌ D-Glutamate in the cytosol. Glutamate Racemase (EC 5.1.1.3), encoded by lmo:lmo1237.

Genes: lmn:LM5578_1752, lmo:lmo1237, lmn:LM5578_2239